One subsystem of dec_sp_cf (Porthmeus/MeMoMe), a genome-scale metabolic model of an organism or community that the file does not name: 5 reactions.

reaction | equation | compartment | EC | gene rule | PMID
pyruvate:2-oxobutanoate acetaldehydetransferase (decarboxylating) | 2-Oxobutyrate + H+ + Pyruvate => 2-Aceto-2-hydroxybutanoate + CO2 | cytosol | 2.2.1.6 | - | -
(S)-2-Aceto-2-hydroxybutanoate:NADP+ oxidoreductase (isomerizing) | 2-Aceto-2-hydroxybutanoate <=> (R)-3-Hydroxy-3-methyl-2-oxopentanoate | cytosol | 1.1.1.86, 5.4.99.3 | - | -
(R)-2,3-Dihydroxy-3-methylpentanoate:NADP+ oxidoreductase | NADP + 2,3-Dihydroxy-3-methylvalerate <=> NADPH + H+ + (R)-3-Hydroxy-3-methyl-2-oxopentanoate | cytosol | 1.1.1.86 | - | -
(R)-2,3-Dihydroxy-3-methylpentanoate hydro-lyase | 2,3-Dihydroxy-3-methylvalerate => H2O + 3MOP | cytosol | 4.2.1.9 | - | -
L-Isoleucine:2-oxoglutarate aminotransferase | 3MOP + L-Glutamate => 2-Oxoglutarate + L-Isoleucine | cytosol | 2.6.1.42 | - | -

Subsystem: (17.4.1) L-isoleucine biosynthesis I (from threonine)